Hyphomicrobium-nitrativorans (paromita98/RECONSTRUCTION-OF-GENOME-SCALE-METABOLIC-MODEL): glycine betaine degradation III
Organism: Hyphomicrobium nitrativorans
5 reactions and 1 gene.

- L-Serine → Pyruvate + NH3 in the cytosol. L-serine ammonia-lyase (EC 4.3.1.17, 4.2.1.13), no gene assigned.
- L-Serine ⇌ H2O + Dehydroalanine in the cytosol. L-Serine hydro-lyase (deaminating) (EC 4.3.1.17, 4.2.1.13), no gene assigned.
- H2O + Dehydroalanine → Pyruvate + NH3 in the cytosol. 2-Aminoacrylate aminohydrolase (EC 4.3.1.17, 4.2.1.13), no gene assigned.
- H2O + Glycine + 5-10-Methylenetetrahydrofolate ⇌ L-Serine + Tetrahydrofolate in the cytosol. 5,10-Methylenetetrahydrofolate:glycine hydroxymethyltransferase (EC 2.1.2.1), encoded by NC_022997_1_1937976_1939247.
- L-Serine + H4MPT → H2O + Glycine + 5,10-Methylenetetrahydromethanopterin in the cytosol. 5,10-methylenetetrahydromethanopterin:glycine hydroxymethyltransferase (EC 2.1.2.1), encoded by NC_022997_1_1937976_1939247.